Pathway: Two-component system - Helicobacter pylori PeCan18
KEGG pathway hca02020
Organism: Helicobacter pylori PeCan18 (Prokaryotes > Bacteria > Campylobacterota > Helicobacter)
Derived from the reference map by orthology, which does not show that the pathway is active here.
Class: Environmental Information Processing > Signal transduction

Two-component signal transduction systems enable bacteria to sense, respond, and adapt to changes in their environment or in their intracellular state. Each two-component system consists of a sensor protein-histidine kinase (HK) and a response regulator (RR). In the prototypical two-component pathway, the sensor HK phosphorylates its own conserved His residue in response to a signal(s) in the environment. Subsequently, the phosphoryl group of HK is transferred onto a specific Asp residue on the RR. The activated RR can then effect changes in cellular physiology, often by regulating gene expression. Two-component pathways thus often enable cells to sense and respond to stimuli by inducing changes in transcription.

## Interactions and regulation (reference wiring, genes placed by orthology)
* Key: -> activation, -| inhibition, => induced expression, =| repressed expression, --- binding, -+- dissociation, ..> indirect effect, -/- lost interaction, ... state change.
* Acetoacetate is linked to HPPC18_01225 [atoS] (relation type not given)
* the complex of HPPC18_05245 [cheA] + HPPC18_00420 [mcp]/HPPC18_00515 [mcp]/HPPC18_00535 [mcp] + HPPC18_05250 [cheW] -> HPPC18_01895 [cheY]; HPPC18_05240 [cheV]/HPPC18_02950 [cheV]/HPPC18_00085 [cheV] (phosphorylation)

## Genes
* HPPC18_02125: serine protease, peptidase S1C HrtA/DegP2/Q/S family protein [K04771; EC 3.4.21.107]
* HPPC18_06645: cation efflux system protein CzcA [K07787]
* HPPC18_02895: flagellin A [K02406]
* HPPC18_00600: flagellin B [K02406]
* fliA (HPPC18_02060): flagellar biosynthesis sigma factor [K02405]
* HPPC18_04025: flagellar motor protein MotA [K02556]
* dnaA (HPPC18_06970): chromosomal replication initiation protein [K02313]
* HPPC18_07395: carbon storage regulator [K03563]
* HPPC18_02440: glutamine synthetase [K01915; EC 6.3.1.2]
* HPPC18_01225: histidine kinase sensor protein [K07710; EC 2.7.13.3]
* HPPC18_03395: short-chain fatty acids transporter [K02106]
* HPPC18_03410: acetyl-CoA acetyltransferase [K00626; EC 2.3.1.9]
* HPPC18_03495: RNA polymerase factor sigma-54 [K03092]
* HPPC18_03050: Ni/Fe-hydrogenase, b-type cytochrome subunit [K03620]
* HPPC18_00420: methyl-accepting chemotaxis transducer (tlpC) [K03406]
* HPPC18_00515: putative methyl-accepting chemotaxis protein [K03406]
* HPPC18_00535: methyl-accepting chemotaxis protein tlpB [K03406]
* HPPC18_05250: purine-binding chemotaxis protein CheW [K03408]
* HPPC18_05245: auto phosphorylating histidine kinase [K03407; EC 2.7.13.3]
* HPPC18_01895: response regulator [K03413]
* HPPC18_05240: CheA-MCP interaction modulator [K03415]
* HPPC18_02950: chemotaxis protein (cheV) [K03415]
* HPPC18_00085: chemotaxis protein (cheV) [K03415]
* HPPC18_07780: ubiquinol-cytochrome c reductase, iron-sulfur subunit [K00411; EC 7.1.1.8]
* HPPC18_07785: ubiquinol-cytochrome c reductase cytochrome b subunit [K00412]
* HPPC18_07790: ubiquinol cytochrome c oxidoreductase, cytochrome c1 subunit [K00413]
* HPPC18_06100: cytochrome c-553 [K08738]
* HPPC18_00725: cbb3-type cytochrome c oxidase subunit I [K00404; EC 7.1.1.9]
* HPPC18_00730: cbb3-type cytochrome c oxidase subunit II [K00405]
* HPPC18_00735: cytochrome c oxidase, cbb3-type, CcoQ subunit [K00407]
* HPPC18_00740: cytochrome c oxidase, cbb3-type, subunit III [K00406]
